Organism: Homo sapiens
Category: Metabolite Pathway / Metabolic

## Summary
A triglyceride (TG, triacylglycerol, TAG, or triacylglyceride) is an ester derived from glycerol and three fatty acids. Triglycerides are the main constituents of body fat in humans and other animals, as well as vegetable fat. They are also present in the blood to enable the bidirectional transference of adipose fat and blood glucose from the liver, and are a major component of human skin oils. (Wikipedia) De novo biosynthesis of triglycerides is also known as the phosphatidic acid pathway, and it is mainly associated with the liver and adipose tissue. All membrane-localized enzymes are coloured dark green in the image. First, dihydroxyacetone phosphate (or glycerone phosphate) from glycolysis is used by the cytosolic enzyme glycerol-3-phosphate dehydrogenase [NAD(+)] to synthesize sn-glycerol 3-phosphate. Second, the mitochondrial outer membrane enzyme glycerol-3-phosphate acyltransferase esterifies an acyl-group to the sn-1 position of sn-glycerol 3-phosphate to form 1-acyl-sn-glycerol 3-phosphate (lysophosphatidic acid or LPA). The next three steps are localized to the endoplasmic reticulum membrane. The enzyme 1-acyl-sn-glycerol-3-phosphate acyltransferase converts LPA into phosphatidic acid (1,2-diacyl-sn-glycerol 3-phosphate) by esterifying an acyl-group to the sn-2 position of the glycerol backbone. Next, magnesium-dependent phosphatidate phosphatase catalyzes the conversion of phosphatidic acid into diacylglycerol. Last, the enzyme diacylglycerol O-acyltransferase synthesizes triacylglycerol from diacylglycerol and a fatty acyl-CoA.

## Reactions and transport
1. NADH + Dihydroxyacetone phosphate + Hydrogen Ion => NAD + Glycerol 3-phosphate; enzyme: Glycerol-3-phosphate dehydrogenase [NAD(+)], cytoplasmic (GPD1)
2. Palmityl-CoA + Glycerol 3-phosphate => Coenzyme A + LPA(16:0/0:0); enzyme: Glycerol-3-phosphate acyltransferase 1, mitochondrial (GPAM)
3. Oleoyl-CoA + LPA(16:0/0:0) => Coenzyme A + PA(16:0/18:1(9Z)); enzyme: 1-acyl-sn-glycerol-3-phosphate acyltransferase alpha (AGPAT1)
4. PA(16:0/18:1(9Z)) + Water => DG(16:0/18:1(9Z)/0:0) + Phosphate; enzyme: Phosphatidate phosphatase LPIN1 (LPIN1)
5. DG(16:0/18:1(9Z)/0:0) + Palmitoleyl-CoA => Coenzyme A + TG(16:0/18:1(9Z)/16:1(9Z)); enzyme: Diacylglycerol O-acyltransferase 1 (DGAT1)

## Linked pathways
Glycolysis via Dihydroxyacetone phosphate

## Proteins
1-acyl-sn-glycerol-3-phosphate acyltransferase alpha (AGPAT1, Q99943); Diacylglycerol O-acyltransferase 1 (DGAT1, O75907); Glycerol-3-phosphate acyltransferase 1, mitochondrial (GPAM, Q9HCL2); Glycerol-3-phosphate dehydrogenase [NAD(+)], cytoplasmic (GPD1, P21695); Phosphatidate phosphatase LPIN1 (LPIN1, Q14693)

## Metabolites
Coenzyme A; DG(16:0/18:1(9Z)/0:0); Dihydroxyacetone phosphate; Glycerol 3-phosphate; Hydrogen Ion; LPA(16:0/0:0); NAD; NADH; Oleoyl-CoA; PA(16:0/18:1(9Z)); Palmitoleyl-CoA; Palmityl-CoA; Phosphate; TG(16:0/18:1(9Z)/16:1(9Z)); Water

## References
PMID 18238778, PMID 21873652, PMID 16214399, PMID 8944226, PMID 24549054, PMID 7772607, PMID 14702039, PMID 17974005

Pathway: De Novo Triacylglycerol Biosynthesis TG(16:0/18:1(9Z)/16:1(9Z)) (SMP0017837, PW018712)